Sulfur cycle - Streptococcus suis SC070731 (serotype 2)
KEGG pathway ssus01320
Organism: Streptococcus suis SC070731 (serotype 2) (Prokaryotes > Bacteria > Bacilli > Streptococcus)
Projected from a reference pathway through KEGG orthologs, so not all of it need apply to this organism.
Class: Pathway map

Reactions
- Hydrogen sulfide => L-Cysteine. O-Acetyl-L-serine + Hydrogen sulfide <=> L-Cysteine + Acetate (R00897, EC 2.5.1.47). Catalysed by cysteine synthase: NJAUSS_0402.

Modules complete in this genome
- Cysteine biosynthesis, serine => cysteine (M00021)
